Cardiolipin Biosynthesis CL(a-13:0/a-17:0/19:0/a-25:0) (SMP0366091)

Organism: Homo sapiens
Category: Metabolite Pathway / Metabolic

Summary:
Cardiolipin (CL) is an important component of the inner mitochondrial membrane where it constitutes about 20% of the total lipid composition. It is essential for the optimal function of numerous enzymes that are involved in mitochondrial energy metabolism (Wikipedia). Cardiolipin biosynthesis occurs mainly in the mitochondria, but there also exists an alternative synthesis route for CDP-diacylglycerol that takes place in the endoplasmic reticulum. This second route may supplement this pathway. All membrane-localized enzymes are coloured dark green in the image. First, dihydroxyacetone phosphate (or glycerone phosphate) from glycolysis is used by the cytosolic enzyme glycerol-3-phosphate dehydrogenase [NAD(+)] to synthesize sn-glycerol 3-phosphate. Second, the mitochondrial outer membrane enzyme glycerol-3-phosphate acyltransferase esterifies an acyl-group to the sn-1 position of sn-glycerol 3-phosphate to form 1-acyl-sn-glycerol 3-phosphate (lysophosphatidic acid or LPA). Third, the enzyme 1-acyl-sn-glycerol-3-phosphate acyltransferase converts LPA into phosphatidic acid (PA or 1,2-diacyl-sn-glycerol 3-phosphate) by esterifying an acyl-group to the sn-2 position of the glycerol backbone. PA is then transferred to the inner mitochondrial membrane to continue cardiolipin synthesis. Fourth, magnesium-dependent phosphatidate cytidylyltransferase catalyzes the conversion of PA into CDP-diacylglycerol. Fifth, CDP-diacylglycerol--glycerol-3-phosphate 3-phosphatidyltransferase synthesizes phosphatidylglycerophosphate (PGP). Sixth, phosphatidylglycerophosphatase and protein-tyrosine phosphatase dephosphorylates PGP to form phosphatidylglycerol (PG). Last, cardiolipin synthase catalyzes the synthesis of cardiolipin by transferring a phosphatidyl group from a second CDP-diacylglycerol to PG. It requires a divalent metal cation cofactor.

Proteins:
Glycerol-3-phosphate dehydrogenase [NAD(+)], cytoplasmic (GPD1, P21695); 1-Acyl-sn-glycerol-3-phosphate acyltransferase epsilon (AGPAT5, Q9NUQ2); Phosphatidate cytidylyltransferase 2 (CDS2, O95674); CDP-diacylglycerol--glycerol-3-phosphate 3-phosphatidyltransferase, mitochondrial (PGS1, Q32NB8); Phosphatidylglycerophosphatase and protein-tyrosine phosphatase 1 (PTPMT1, Q8WUK0); Cardiolipin synthase (CRLS1, Q9UJA2); Glycerol-3-phosphate acyltransferase

Genes in the diagram:
GPAM

Metabolites:
Anteisoheptadecanoyl-CoA; Anteisotridecanoyl-CoA; CDP-DG(a-13:0/a-17:0); Coenzyme A; Cytidine monophosphate; Cytidine triphosphate; Dihydroxyacetone phosphate; Glycerol 3-phosphate; Hydrogen Ion; LysoPA(a-13:0/0:0); NAD; NADH; PA(a-13:0/a-17:0); PG(16:0/16:0); PGP(a-13:0/a-17:0); Phosphate; Pyrophosphate; Water

Reactions among these elements:
1. Dihydroxyacetone phosphate + NADH => Glycerol 3-phosphate + NAD; catalysed by Glycerol-3-phosphate dehydrogenase [NAD(+)], cytoplasmic (GPD1)
2. Anteisotridecanoyl-CoA + Glycerol 3-phosphate => Coenzyme A + LysoPA(a-13:0/0:0); catalysed by Glycerol-3-phosphate acyltransferase (GPAM)
3. LysoPA(a-13:0/0:0) + Anteisoheptadecanoyl-CoA => PA(a-13:0/a-17:0) + Coenzyme A; catalysed by 1-Acyl-sn-glycerol-3-phosphate acyltransferase epsilon (AGPAT5)
4. Cytidine triphosphate + PA(a-13:0/a-17:0) => Pyrophosphate + CDP-DG(a-13:0/a-17:0); catalysed by Phosphatidate cytidylyltransferase 2 (CDS2)
5. CDP-DG(a-13:0/a-17:0) + Glycerol 3-phosphate => PGP(a-13:0/a-17:0) + Cytidine monophosphate; catalysed by CDP-diacylglycerol--glycerol-3-phosphate 3-phosphatidyltransferase, mitochondrial (PGS1)

References:
PMID 16678169, PMID 21173190, PMID 22409430, PMID 18238778, PMID 24549054, PMID 7772607, PMID 14702039, PMID 17974005